Pathway: Metabolic pathways - Talaromyces rugulosus (part 8 of 10)
KEGG pathway trg01100
Organism: Talaromyces rugulosus (Eukaryotes > Fungi > Ascomycetes > Eurotiomycetes)
Genes are placed on KEGG's reference pathway by orthology. The organism may not use every step.

## Further reactions
  2-Polyprenyl-6-methoxyphenol <=> 2-Polyprenyl-6-methoxy-1,4-benzoquinone. 2-Polyprenyl-6-methoxyphenol + Oxygen <=> 2-Polyprenyl-6-methoxy-1,4-benzoquinone + H2O (R08773, EC 1.14.13.-). Catalysed by 4-hydroxy-3-polyprenylbenzoate 5-hydroxylase / 2-methoxy-6-polyprenylphenol 4-hydroxylase: TRUGW13939_02648.
  2-Polyprenyl-6-methoxy-1,4-benzoquinone <=> 2-Polyprenyl-3-methyl-6-methoxy-1,4-benzoquinone. 2-Polyprenyl-6-methoxy-1,4-benzoquinone + S-Adenosyl-L-methionine <=> 2-Polyprenyl-3-methyl-6-methoxy-1,4-benzoquinone + S-Adenosyl-L-homocysteine (R08774). Catalysed by 2-methoxy-6-polyprenyl-1,4-benzoquinol methylase: TRUGW13939_06512.
  2-Polyprenyl-3-methyl-6-methoxy-1,4-benzoquinone <=> 2-Polyprenyl-3-methyl-5-hydroxy-6-methoxy-1,4-benzoquinone. 2-Polyprenyl-3-methyl-6-methoxy-1,4-benzoquinone + Reduced acceptor + Oxygen <=> 2-Polyprenyl-3-methyl-5-hydroxy-6-methoxy-1,4-benzoquinone + Acceptor + H2O (R08775, EC 1.14.13.-). Catalysed by 3-demethoxyubiquinol 3-hydroxylase: TRUGW13939_01537.
  Sucrose <=> D-Glucose + D-Fructose. Sucrose + H2O <=> D-Fructose + D-Glucose (R00801, EC 3.2.1.10, 3.2.1.20, 3.2.1.26). Catalysed by oligo-1,6-glucosidase: TRUGW13939_10247; alpha-glucosidase: TRUGW13939_01447, TRUGW13939_02507, TRUGW13939_02989, TRUGW13939_07264, TRUGW13939_08542, TRUGW13939_10243, TRUGW13939_10597, TRUGW13939_11387, TRUGW13939_11687; beta-fructofuranosidase: TRUGW13939_02450.
  alpha,alpha-Trehalose <=> D-Glucose. alpha,alpha-Trehalose + H2O <=> 2 D-Glucose (R00010, EC 3.2.1.28). Catalysed by alpha,alpha-trehalase: TRUGW13939_10768.
  UDP-glucose <=> alpha,alpha'-Trehalose 6-phosphate. UDP-glucose + alpha-D-Glucose 6-phosphate <=> UDP + alpha,alpha'-Trehalose 6-phosphate (R02737, EC 2.4.1.15). Catalysed by trehalose 6-phosphate synthase: TRUGW13939_00860, TRUGW13939_02156, TRUGW13939_07384, TRUGW13939_09520, TRUGW13939_10582; trehalose 6-phosphate synthase/phosphatase: TRUGW13939_11611.
  alpha,alpha'-Trehalose 6-phosphate <=> alpha,alpha-Trehalose. alpha,alpha'-Trehalose 6-phosphate + H2O <=> alpha,alpha-Trehalose + Orthophosphate (R02778, EC 3.1.3.12). Catalysed by trehalose 6-phosphate synthase/phosphatase: TRUGW13939_11611.
  Cellulose <=> Cellobiose. Cellulose + H2O <=> Cellulose + Cellobiose (R02886, EC 3.2.1.91). Catalysed by cellulose 1,4-beta-cellobiosidase: TRUGW13939_00269; cellulose 1,4-beta-cellobiosidase: TRUGW13939_02189.
  Cellobiose <=> D-Glucose. Cellobiose + H2O <=> 2 D-Glucose (R00306, EC 3.2.1.21). Catalysed by beta-glucosidase: TRUGW13939_09034; beta-glucosidase: TRUGW13939_00199, TRUGW13939_02498, TRUGW13939_03750, TRUGW13939_04280, TRUGW13939_06318, TRUGW13939_06539, TRUGW13939_08135, TRUGW13939_08397, TRUGW13939_09449, TRUGW13939_10420, TRUGW13939_11949.
  Cellulose <=> Cellodextrin. Cellulose + H2O <=> Cellulose + Cellodextrin (R11307, EC 3.2.1.4). Catalysed by endoglucanase: TRUGW13939_00858, TRUGW13939_01356, TRUGW13939_05378; cellulase: TRUGW13939_01767.
  Cellodextrin <=> Cellobiose. Cellodextrin + (n-2) H2O <=> (n-2) D-Glucose + Cellobiose (R02887, EC 3.2.1.21). Catalysed by beta-glucosidase: TRUGW13939_09034; beta-glucosidase: TRUGW13939_00199, TRUGW13939_02498, TRUGW13939_03750, TRUGW13939_04280, TRUGW13939_06318, TRUGW13939_06539, TRUGW13939_08135, TRUGW13939_08397, TRUGW13939_09449, TRUGW13939_10420, TRUGW13939_11949.
  Cellodextrin <=> Cellobiose (R11308, EC 3.2.1.4, 3.2.1.91). Catalysed by endoglucanase: TRUGW13939_00858, TRUGW13939_01356, TRUGW13939_05378; cellulose 1,4-beta-cellobiosidase: TRUGW13939_00269; cellulase: TRUGW13939_01767; cellulose 1,4-beta-cellobiosidase: TRUGW13939_02189.
  UDP-glucose <=> 1,3-beta-D-Glucan. UDP-glucose + 1,3-beta-D-Glucan <=> UDP + 1,3-beta-D-Glucan (R03118, EC 2.4.1.34). Catalysed by 1,3-beta-glucan synthase: TRUGW13939_10737.
  1,3-beta-D-Glucan <=> D-Glucose. 1,3-beta-D-Glucan + H2O <=> D-Glucose + 1,3-beta-D-Glucan (R00308, EC 3.2.1.39, 3.2.1.58). Catalysed by glucan endo-1,3-beta-D-glucosidase: TRUGW13939_01278; glucan 1,3-beta-glucosidase: TRUGW13939_00600, TRUGW13939_01468, TRUGW13939_05867, TRUGW13939_09160, TRUGW13939_10477.
  beta-D-Glucoside <=> D-Glucose. beta-D-Glucoside + H2O <=> D-Glucose + ROH (R03527, EC 3.2.1.21). Catalysed by beta-glucosidase: TRUGW13939_09034; beta-glucosidase: TRUGW13939_00199, TRUGW13939_02498, TRUGW13939_03750, TRUGW13939_04280, TRUGW13939_06318, TRUGW13939_06539, TRUGW13939_08135, TRUGW13939_08397, TRUGW13939_09449, TRUGW13939_10420, TRUGW13939_11949.
  D-Glucuronolactone <=> D-Glucarate. D-Glucuronolactone + NAD+ + 2 H2O <=> D-Glucarate + NADH + H+ (R02957, EC 1.2.1.3). Catalysed by aldehyde dehydrogenase (NAD+): TRUGW13939_00190, TRUGW13939_02044, TRUGW13939_02051, TRUGW13939_04436, TRUGW13939_04594, TRUGW13939_08615, TRUGW13939_08802, TRUGW13939_09007, TRUGW13939_09390, TRUGW13939_09906, TRUGW13939_10261, TRUGW13939_11946.
  D-Glucarate <=> 5-Dehydro-4-deoxy-D-glucarate. D-Glucarate <=> 5-Dehydro-4-deoxy-D-glucarate + H2O (R02752, EC 4.2.1.40). Catalysed by glucarate dehydratase: TRUGW13939_08087.
  D-Glucarate <=> 2-Dehydro-3-deoxy-D-glucarate. D-Glucarate <=> 2-Dehydro-3-deoxy-D-glucarate + H2O (R08056, EC 4.2.1.40). Catalysed by glucarate dehydratase: TRUGW13939_08087.
  L-Xylulose <=> L-Arabitol. L-Arabitol + NAD+ <=> L-Xylulose + NADH + H+ (R01903, EC 1.1.1.12). Catalysed by L-arabinitol 4-dehydrogenase: TRUGW13939_09286, TRUGW13939_11879.
  O-Succinyl-L-homoserine <=> 2-Oxobutanoate. O-Succinyl-L-homoserine + H2O <=> 2-Oxobutanoate + Succinate + Ammonia (R00999, EC 2.5.1.48). Catalysed by cystathionine gamma-synthase: TRUGW13939_01401, TRUGW13939_08756, TRUGW13939_11208, TRUGW13939_11580.
  O-Succinyl-L-homoserine <=> L-Homocysteine. O-Succinyl-L-homoserine + Hydrogen sulfide <=> L-Homocysteine + Succinate (R01288, EC 2.5.1.48). Catalysed by cystathionine gamma-synthase: TRUGW13939_01401, TRUGW13939_08756, TRUGW13939_11208, TRUGW13939_11580.
  Indole-3-acetaldehyde <=> Indole-3-acetate. Indole-3-acetaldehyde + NAD+ + H2O <=> Indole-3-acetate + NADH + H+ (R02678, EC 1.2.1.3). Catalysed by aldehyde dehydrogenase (NAD+): TRUGW13939_00190, TRUGW13939_02044, TRUGW13939_02051, TRUGW13939_04436, TRUGW13939_04594, TRUGW13939_08615, TRUGW13939_08802, TRUGW13939_09007, TRUGW13939_09390, TRUGW13939_09906, TRUGW13939_10261, TRUGW13939_11946.
  (Indol-3-yl)acetamide <=> Indole-3-acetate. (Indol-3-yl)acetamide + H2O <=> Indole-3-acetate + Ammonia (R03096, EC 3.5.1.4). Catalysed by amidase: TRUGW13939_03261, TRUGW13939_04290, TRUGW13939_06931, TRUGW13939_08211, TRUGW13939_09139, TRUGW13939_10899.
  3-Indoleacetonitrile <=> Indole-3-acetate. 3-Indoleacetonitrile + 2 H2O <=> Indole-3-acetate + Ammonia (R03093, EC 3.5.5.1). Catalysed by nitrilase: TRUGW13939_02670, TRUGW13939_06602, TRUGW13939_08592.
  L-Formylkynurenine <=> Formylanthranilate. L-Formylkynurenine + H2O <=> Formylanthranilate + L-Alanine (R03936, EC 3.7.1.3). Catalysed by kynureninase: TRUGW13939_07834, TRUGW13939_11420.
  Anthranilate <=> L-Kynurenine. L-Kynurenine + H2O <=> Anthranilate + L-Alanine (R00987, EC 3.7.1.3). Catalysed by kynureninase: TRUGW13939_07834, TRUGW13939_11420.
  L-Kynurenine <=> 4-(2-Aminophenyl)-2,4-dioxobutanoate. L-Kynurenine + 2-Oxoglutarate <=> 4-(2-Aminophenyl)-2,4-dioxobutanoate + L-Glutamate (R01956, EC 2.6.1.7). Catalysed by kynurenine aminotransferase: TRUGW13939_02793.
  3-Hydroxyanthranilate <=> Cinnavalininate. 2 3-Hydroxyanthranilate + 4 Oxygen <=> Cinnavalininate + 2 Superoxide + 2 Hydrogen peroxide + 2 H+ (R02670, EC 1.11.1.21, 1.11.1.6). Catalysed by catalase: TRUGW13939_04252, TRUGW13939_04697, TRUGW13939_05273, TRUGW13939_06923; catalase-peroxidase: TRUGW13939_07491.
  Nicotinate D-ribonucleotide <=> Nicotinate. Nicotinate D-ribonucleotide + Diphosphate + ADP + Orthophosphate <=> Nicotinate + 5-Phospho-alpha-D-ribose 1-diphosphate + ATP + H2O + H+ (R01724, EC 6.3.4.21). Catalysed by nicotinate phosphoribosyltransferase: TRUGW13939_06153.
  Nicotinate D-ribonucleotide <=> Deamino-NAD+. Deamino-NAD+ + H2O <=> AMP + Nicotinate D-ribonucleotide (R03004, EC 3.6.1.22). Catalysed by NAD+ diphosphatase: TRUGW13939_08419.
  Nicotinate D-ribonucleotide <=> Nicotinate D-ribonucleoside. Nicotinate D-ribonucleotide + H2O <=> Nicotinate D-ribonucleoside + Orthophosphate (R03346, EC 3.1.3.-). Catalysed by IMP and pyridine-specific 5'-nucleotidase: TRUGW13939_07393.
  Nicotinate D-ribonucleoside <=> Nicotinate. Nicotinate D-ribonucleoside + Orthophosphate <=> Nicotinate + alpha-D-Ribose 1-phosphate + H+ (R02295, EC 2.4.2.1). Catalysed by purine-nucleoside phosphorylase: TRUGW13939_07250.
  Nicotinate D-ribonucleoside <=> Nicotinate. Nicotinate D-ribonucleoside + H2O <=> Nicotinate + D-Ribose (R10046, EC 3.2.2.3). Catalysed by uridine nucleosidase: TRUGW13939_03721.
  NAD+ <=> NADP+. ATP + NAD+ <=> ADP + NADP+ (R00104, EC 2.7.1.23). Catalysed by NAD+ kinase: TRUGW13939_03952, TRUGW13939_05515.
  NAD+ <=> Nicotinamide. NAD+ + Histone N6-acetyl-L-lysine + H2O <=> Nicotinamide + Histone-L-lysine + O-Acetyl-ADP-ribose + H+ (R10633, EC 2.3.1.286). Catalysed by NAD-dependent protein deacetylase SIR2: TRUGW13939_02900, TRUGW13939_03117, TRUGW13939_05546, TRUGW13939_06045; NAD-dependent protein deacetylase/lipoamidase sirtuin 4: TRUGW13939_00084.
  NAD+ <=> Nicotinamide. NAD+ + Protein N6-acetyl-L-lysine + H2O <=> Nicotinamide + Protein lysine + O-Acetyl-ADP-ribose + H+ (R10634, EC 2.3.1.286). Catalysed by NAD-dependent protein deacetylase SIR2: TRUGW13939_02900, TRUGW13939_03117, TRUGW13939_05546, TRUGW13939_06045; NAD-dependent protein deacetylase/lipoamidase sirtuin 4: TRUGW13939_00084.
  NAD+ <=> NADP+. NADPH + NAD+ + H+ <=> NADP+ + NADH + H+ (R13176, EC 7.1.1.1). Catalysed by proton-translocating NAD(P)+ transhydrogenase: TRUGW13939_10806.
  dGDP <=> dGTP. dGTP + Pyruvate <=> dGDP + Phosphoenolpyruvate (R01858, EC 2.7.1.40). Catalysed by pyruvate kinase: TRUGW13939_00849.
  dGDP <=> dGMP. ATP + dGMP <=> ADP + dGDP (R02090, EC 2.7.4.8). Catalysed by guanylate kinase: TRUGW13939_03554, TRUGW13939_06736.
  dCDP <=> dCMP. ATP + dCMP <=> ADP + dCDP (R01665, EC 2.7.4.14). Catalysed by UMP-CMP kinase: TRUGW13939_09643.
  Links Enzyme N6-(lipoyl)lysine + 4-Methyl-2-oxopentanoate and [Dihydrolipoyllysine-residue (2-methylpropanoyl)transferase] S-(3-methylbutanoyl)dihydrolipoyllysine. 4-Methyl-2-oxopentanoate + Enzyme N6-(lipoyl)lysine <=> [Dihydrolipoyllysine-residue (2-methylpropanoyl)transferase] S-(3-methylbutanoyl)dihydrolipoyllysine + CO2 (R01702, EC 1.2.4.4). Catalysed by 2-oxoisovalerate dehydrogenase E1 component subunit alpha: TRUGW13939_06530; 2-oxoisovalerate dehydrogenase E1 component subunit beta: TRUGW13939_05724.
  1,4-beta-D-Mannan <=> D-Mannose. 1,4-beta-D-Mannan + (n-1) H2O <=> n D-Mannose (R01332, EC 3.2.1.78). Catalysed by mannan endo-1,4-beta-mannosidase: TRUGW13939_00852, TRUGW13939_08112, TRUGW13939_10108, TRUGW13939_11649.
  Formate <=> CO2. Formate + NAD+ <=> H+ + CO2 + NADH (R00519, EC 1.17.1.9). Catalysed by formate dehydrogenase: TRUGW13939_07230.
  Formate <=> Oxalate. Oxalate <=> Formate + CO2 (R00522, EC 4.1.1.2). Catalysed by oxalate decarboxylase: TRUGW13939_04773.
  4-Guanidinobutanamide <=> 4-Guanidinobutanoate. 4-Guanidinobutanamide + H2O <=> 4-Guanidinobutanoate + Ammonia (R03180, EC 3.5.1.4). Catalysed by amidase: TRUGW13939_03261, TRUGW13939_04290, TRUGW13939_06931, TRUGW13939_08211, TRUGW13939_09139, TRUGW13939_10899.
  D-Arginine <=> 5-Guanidino-2-oxopentanoate. D-Arginine + H2O + Oxygen <=> 5-Guanidino-2-oxopentanoate + Ammonia + Hydrogen peroxide (R02923, EC 1.4.3.3). Catalysed by D-amino-acid oxidase: TRUGW13939_00347, TRUGW13939_01718, TRUGW13939_02197, TRUGW13939_05182, TRUGW13939_08536, TRUGW13939_10389, TRUGW13939_10897, TRUGW13939_11803.
  Indole <=> L-Tryptophan. L-Serine + Indole <=> L-Tryptophan + H2O (R00674, EC 4.2.1.20). Catalysed by tryptophan synthase beta chain: TRUGW13939_01514.
  Pyridoxal phosphate <=> Pyridoxamine phosphate. Pyridoxamine phosphate + H2O + Oxygen <=> Pyridoxal phosphate + Ammonia + Hydrogen peroxide (R00277, EC 1.4.3.5). Catalysed by pyridoxamine 5'-phosphate oxidase: TRUGW13939_05550, TRUGW13939_06360.
  Pyridoxamine phosphate <=> Pyridoxamine. ATP + Pyridoxamine <=> ADP + Pyridoxamine phosphate (R02493, EC 2.7.1.35). Catalysed by pyridoxine kinase: TRUGW13939_00397.
  D-Gluconic acid <=> D-Glucono-1,5-lactone. D-Glucono-1,5-lactone + H2O <=> D-Gluconic acid (R01519, EC 3.1.1.17). Catalysed by gluconolactonase: TRUGW13939_01233, TRUGW13939_01450, TRUGW13939_06751.
  D-Gluconic acid <=> 6-Phospho-D-gluconate. ATP + D-Gluconic acid <=> ADP + 6-Phospho-D-gluconate (R01737, EC 2.7.1.12). Catalysed by gluconokinase: TRUGW13939_02907.
  2-Dehydro-3-deoxy-D-gluconate <=> (4S)-4,6-Dihydroxy-2,5-dioxohexanoate. 2-Dehydro-3-deoxy-D-gluconate + NAD+ <=> (4S)-4,6-Dihydroxy-2,5-dioxohexanoate + NADH + H+ (R01542, EC 1.1.1.127). Catalysed by 2-dehydro-3-deoxy-D-gluconate 5-dehydrogenase: TRUGW13939_01775, TRUGW13939_04902, TRUGW13939_07602, TRUGW13939_09176, TRUGW13939_10007, TRUGW13939_10939.
  O-Phospho-L-serine <=> L-Cysteine. O-Phospho-L-serine + Hydrogen sulfide <=> L-Cysteine + Orthophosphate (R07274, EC 2.5.1.47). Catalysed by cysteine synthase: TRUGW13939_01248, TRUGW13939_08510.
  Tryptamine <=> Indole-3-acetaldehyde. Tryptamine + H2O + Oxygen <=> Indole-3-acetaldehyde + Ammonia + Hydrogen peroxide (R02173, EC 1.4.3.4). Catalysed by monoamine oxidase: TRUGW13939_03565, TRUGW13939_10937.
  Androstenedione <=> 5alpha-Androstane-3,17-dione. 5alpha-Androstane-3,17-dione + NADP+ <=> Androstenedione + NADPH + H+ (R10242, EC 1.3.1.22). Catalysed by 3-oxo-5-alpha-steroid 4-dehydrogenase 3 / polyprenol reductase: TRUGW13939_03718.
  Estrone <=> Estradiol-17beta. Estradiol-17beta + NAD+ <=> Estrone + NADH + H+ (R02352, EC 1.1.1.62). Catalysed by 17beta-estradiol 17-dehydrogenase / very-long-chain 3-oxoacyl-CoA reductase: TRUGW13939_07689.
  Estriol <=> 16alpha-Hydroxyestrone. Estriol + NAD+ <=> 16alpha-Hydroxyestrone + NADH + H+ (R04681, EC 1.1.1.62). Catalysed by 17beta-estradiol 17-dehydrogenase / very-long-chain 3-oxoacyl-CoA reductase: TRUGW13939_07689.
  Estriol <=> 16alpha-Hydroxyestrone. Estriol + NADP+ <=> 16alpha-Hydroxyestrone + NADPH + H+ (R04682, EC 1.1.1.62). Catalysed by 17beta-estradiol 17-dehydrogenase / very-long-chain 3-oxoacyl-CoA reductase: TRUGW13939_07689.
  Estrone <=> Estradiol-17beta. Estradiol-17beta + NADP+ <=> Estrone + NADPH + H+ (R02353, EC 1.1.1.62). Catalysed by 17beta-estradiol 17-dehydrogenase / very-long-chain 3-oxoacyl-CoA reductase: TRUGW13939_07689.
  dTMP <=> dTDP. dTDP + H2O <=> dTMP + Orthophosphate (R02092, EC 3.6.1.5). Catalysed by Golgi apyrase: TRUGW13939_05557.
  dTDP <=> dTTP. dTTP + H2O <=> dTDP + Orthophosphate (R02095, EC 3.6.1.5). Catalysed by Golgi apyrase: TRUGW13939_05557.
  dTTP <=> dTMP. dTTP + H2O <=> dTMP + Diphosphate (R11323, EC 3.6.1.-). Catalysed by nucleoside triphosphate pyrophosphatase: TRUGW13939_09194.
  Thymidine <=> dTMP. dTMP + H2O <=> Thymidine + Orthophosphate (R01569, EC 3.1.3.89). Catalysed by 5'-deoxynucleotidase: TRUGW13939_04678, TRUGW13939_07607.
  8-Amino-7-oxononanoate <=> 7,8-Diaminononanoate. Spermidine + 8-Amino-7-oxononanoate <=> N-(3-Aminopropyl)-4-aminobutanal + 7,8-Diaminononanoate (R13517, EC 2.6.1.127). Catalysed by bifunctional dethiobiotin synthetase / spermidine---8-amino-7-oxononanoate transaminase: TRUGW13939_04272.
  7,8-Diaminononanoate <=> 8-Amino-7-(carboxyamino)nonanoate. 7,8-Diaminononanoate + CO2 <=> 8-Amino-7-(carboxyamino)nonanoate (R12933, EC 6.3.3.3). Catalysed by bifunctional dethiobiotin synthetase / spermidine---8-amino-7-oxononanoate transaminase: TRUGW13939_04272.
  Biotin <=> Biotinyl-5'-AMP. ATP + Biotin <=> Diphosphate + Biotinyl-5'-AMP (R01074, EC 6.3.4.10, 6.3.4.11, 6.3.4.15, 6.3.4.9). Catalysed by biotin---protein ligase: TRUGW13939_01850.
  Biotinyl-5'-AMP <=> Holo-[carboxylase]. Biotinyl-5'-AMP + Apo-[carboxylase] <=> AMP + Holo-[carboxylase] (R05145, EC 6.3.4.10, 6.3.4.11, 6.3.4.15, 6.3.4.9). Catalysed by biotin---protein ligase: TRUGW13939_01850.
  (S)-Ureidoglycolate <=> Urea. (S)-Ureidoglycolate <=> Glyoxylate + Urea (R00776, EC 4.3.2.3). Catalysed by ureidoglycolate lyase: TRUGW13939_01214.
  Urea <=> HCO3-. Urea + 2 H2O <=> HCO3- + 2 Ammonia (R13420, EC 3.5.1.5). Catalysed by urease: TRUGW13939_00493.
  HCO3- <=> CO2. HCO3- + H+ <=> CO2 + H2O (R10092, EC 4.2.1.1). Catalysed by carbonic anhydrase: TRUGW13939_07556, TRUGW13939_08151.
  ADP-glucose <=> D-Glucose 1-phosphate. ADP-glucose + H2O <=> AMP + D-Glucose 1-phosphate (R00951, EC 3.6.1.21). Catalysed by ADP-sugar diphosphatase: TRUGW13939_08259.
  Starch <=> alpha-D-Glucose. Starch + H2O <=> D-Glucose + Starch (R01790, EC 3.2.1.3). Catalysed by glucoamylase: TRUGW13939_01869, TRUGW13939_02511, TRUGW13939_11390.
  Starch <=> Dextrin. Starch <=> Dextrin + Maltose (R02112, EC 3.2.1.1). Catalysed by alpha-amylase: TRUGW13939_00956, TRUGW13939_01870, TRUGW13939_09104, TRUGW13939_11066, TRUGW13939_11391.
  Maltodextrin <=> Maltose. Maltodextrin + H2O <=> Maltose (R11262, EC 3.2.1.1). Catalysed by alpha-amylase: TRUGW13939_00956, TRUGW13939_01870, TRUGW13939_09104, TRUGW13939_11066, TRUGW13939_11391.
  Maltose <=> D-Glucose. Maltose + H2O <=> 2 D-Glucose (R00028, EC 3.2.1.20). Catalysed by alpha-glucosidase: TRUGW13939_01447, TRUGW13939_02507, TRUGW13939_02989, TRUGW13939_07264, TRUGW13939_08542, TRUGW13939_10243, TRUGW13939_10597, TRUGW13939_11387, TRUGW13939_11687.
  4a-Hydroxytetrahydrobiopterin <=> Dihydrobiopterin. 4a-Hydroxytetrahydrobiopterin <=> Dihydrobiopterin + H2O (R04734, EC 4.2.1.96). Catalysed by 4a-hydroxytetrahydrobiopterin dehydratase: TRUGW13939_11603.
  Tetrahydrobiopterin <=> 7,8-Dihydrobiopterin. Tetrahydrobiopterin + NADP+ <=> 7,8-Dihydrobiopterin + NADPH + H+ (R11765, EC 1.5.1.3). Catalysed by dihydrofolate reductase: TRUGW13939_06272.
  Naringenin <=> Naringenin 7-O-beta-D-glucoside. Naringenin 7-O-beta-D-glucoside + H2O <=> Naringenin + beta-D-Glucose (R13081, EC 3.2.1.21). Catalysed by beta-glucosidase: TRUGW13939_00199, TRUGW13939_02498, TRUGW13939_03750, TRUGW13939_04280, TRUGW13939_06318, TRUGW13939_06539, TRUGW13939_08135, TRUGW13939_08397, TRUGW13939_09449, TRUGW13939_10420, TRUGW13939_11949.
  Tyramine <=> 4-Hydroxyphenylacetaldehyde. Tyramine + H2O + Oxygen <=> 4-Hydroxyphenylacetaldehyde + Ammonia + Hydrogen peroxide (R02382, EC 1.4.3.21, 1.4.3.4). Catalysed by monoamine oxidase: TRUGW13939_03565, TRUGW13939_10937; primary-amine oxidase: TRUGW13939_01818, TRUGW13939_04593, TRUGW13939_04984, TRUGW13939_08176, TRUGW13939_09611.
  Very-long-chain acyl-CoA <=> Very-long-chain trans-2,3-dehydroacyl-CoA. Very-long-chain acyl-CoA + NADP+ <=> Very-long-chain trans-2,3-dehydroacyl-CoA + NADPH + H+ (R10828, EC 1.3.1.93). Catalysed by very-long-chain enoyl-CoA reductase: TRUGW13939_02772.
  1,3-Diaminopropane <=> 3-Aminopropanal. 1,3-Diaminopropane + Oxygen + H2O <=> 3-Aminopropanal + Ammonia + Hydrogen peroxide (R03139, EC 1.4.3.21). Catalysed by primary-amine oxidase: TRUGW13939_01818, TRUGW13939_04593, TRUGW13939_04984, TRUGW13939_08176, TRUGW13939_09611.
  (S)-4-Hydroxymandelonitrile <=> Dhurrin. Dhurrin + H2O <=> (S)-4-Hydroxymandelonitrile + beta-D-Glucose (R10035, EC 3.2.1.21). Catalysed by beta-glucosidase: TRUGW13939_09034; beta-glucosidase: TRUGW13939_00199, TRUGW13939_02498, TRUGW13939_03750, TRUGW13939_04280, TRUGW13939_06318, TRUGW13939_06539, TRUGW13939_08135, TRUGW13939_08397, TRUGW13939_09449, TRUGW13939_10420, TRUGW13939_11949.
  Sphinganine <=> Sphinganine 1-phosphate. ATP + Sphinganine <=> ADP + Sphinganine 1-phosphate (R02976, EC 2.7.1.91). Catalysed by sphingosine kinase: TRUGW13939_03072.
  Sphinganine 1-phosphate <=> Ethanolamine phosphate. Sphinganine 1-phosphate <=> Ethanolamine phosphate + Hexadecanal (R02464, EC 4.1.2.27). Catalysed by sphinganine-1-phosphate aldolase: TRUGW13939_02748.
  Sphinganine <=> Dihydroceramide. Dihydroceramide + H2O <=> Fatty acid + Sphinganine (R06518, EC 3.5.1.23). Catalysed by dihydroceramidase: TRUGW13939_02932, TRUGW13939_03310; neutral ceramidase: TRUGW13939_03302.
  Dihydroceramide <=> Phytoceramide. Dihydroceramide + 2 Ferrocytochrome b5 + Oxygen + 2 H+ <=> Phytoceramide + 2 Ferricytochrome b5 + H2O (R06526, EC 1.14.18.5). Catalysed by sphinganine C4-monooxygenase: TRUGW13939_08735.
  Sphinganine <=> Sphinganine 1-phosphate. Sphinganine 1-phosphate + H2O <=> Sphinganine + Orthophosphate (R06520, EC 3.1.3.4, 3.1.3.-). Catalysed by dihydrosphingosine 1-phosphate phosphatase: TRUGW13939_05116.
  Sphinganine <=> Phytosphingosine. Sphinganine + 2 Ferrocytochrome b5 + Oxygen + 2 H+ <=> Phytosphingosine + 2 Ferricytochrome b5 + H2O (R06525, EC 1.14.18.5). Catalysed by sphinganine C4-monooxygenase: TRUGW13939_08735.
  Phytosphingosine <=> Phytoceramide. C26-CoA + Phytosphingosine <=> CoA + Phytoceramide (R06527, EC 2.3.1.297). Catalysed by very-long-chain ceramide synthase: TRUGW13939_03456, TRUGW13939_04554, TRUGW13939_05439, TRUGW13939_06725.
  Phytosphingosine <=> Phytoceramide. Phytoceramide + H2O <=> Fatty acid + Phytosphingosine (R06528, EC 3.5.1.23). Catalysed by neutral ceramidase: TRUGW13939_03302.
  N-Acylsphingosine <=> Sphingomyelin. Sphingomyelin + H2O <=> N-Acylsphingosine + Choline phosphate (R02541, EC 3.1.4.12). Catalysed by sphingomyelin phosphodiesterase: TRUGW13939_07563; sphingomyelin phosphodiesterase 2: TRUGW13939_06487.
  Galactosylceramide <=> GM4. Galactosylceramide + N-Acetylneuraminate <=> GM4 + H2O (R04018, EC 3.2.1.18). Catalysed by sialidase-1: TRUGW13939_10322.
  Reduced FMN <=> Prenylated FMNH2. Dimethylallyl phosphate + Reduced FMN <=> Prenylated FMNH2 + Orthophosphate (R11225, EC 2.5.1.129). Catalysed by flavin prenyltransferase: TRUGW13939_02307, TRUGW13939_08272.
  Formaldehyde <=> S-(Hydroxymethyl)glutathione. Glutathione + Formaldehyde <=> S-(Hydroxymethyl)glutathione (R06982, EC 4.4.1.22). Catalysed by S-(hydroxymethyl)glutathione synthase: TRUGW13939_01253.
  S-(Hydroxymethyl)glutathione <=> S-Formylglutathione. S-(Hydroxymethyl)glutathione + NAD+ <=> S-Formylglutathione + NADH + H+ (R06983, EC 1.1.1.284). Catalysed by S-(hydroxymethyl)glutathione dehydrogenase / alcohol dehydrogenase: TRUGW13939_03972.
  Molybdoenzyme molybdenum cofactor <=> Thio-molybdenum cofactor. Molybdoenzyme molybdenum cofactor + L-Cysteine + Reduced acceptor + H+ <=> Thio-molybdenum cofactor + L-Alanine + H2O + Acceptor (R11583, EC 2.8.1.9). Catalysed by molybdenum cofactor sulfurtransferase: TRUGW13939_00715, TRUGW13939_06840.
  Dopamine <=> 3,4-Dihydroxyphenylacetaldehyde. Dopamine + H2O + Oxygen <=> 3,4-Dihydroxyphenylacetaldehyde + Ammonia + Hydrogen peroxide (R04300, EC 1.4.3.21, 1.4.3.4). Catalysed by monoamine oxidase: TRUGW13939_03565, TRUGW13939_10937; primary-amine oxidase: TRUGW13939_01818, TRUGW13939_04593, TRUGW13939_04984, TRUGW13939_08176, TRUGW13939_09611.
  Dopamine <=> 3-Methoxytyramine. S-Adenosyl-L-methionine + Dopamine <=> S-Adenosyl-L-homocysteine + 3-Methoxytyramine (R04301, EC 2.1.1.6). Catalysed by catechol O-methyltransferase: TRUGW13939_05967, TRUGW13939_06850, TRUGW13939_07444, TRUGW13939_07855, TRUGW13939_09956, TRUGW13939_10415.
  3-Methoxytyramine <=> 3-Methoxy-4-hydroxyphenylacetaldehyde. 3-Methoxytyramine + H2O + Oxygen <=> 3-Methoxy-4-hydroxyphenylacetaldehyde + Hydrogen peroxide + Ammonia (R04890, EC 1.4.3.4). Catalysed by monoamine oxidase: TRUGW13939_03565, TRUGW13939_10937.
  Homovanillate <=> 3,4-Dihydroxyphenylacetate. S-Adenosyl-L-methionine + 3,4-Dihydroxyphenylacetate <=> S-Adenosyl-L-homocysteine + Homovanillate (R03304, EC 2.1.1.6). Catalysed by catechol O-methyltransferase: TRUGW13939_05967, TRUGW13939_06850, TRUGW13939_07444, TRUGW13939_07855, TRUGW13939_09956, TRUGW13939_10415.
  5-Oxoproline <=> L-Glutamate. ATP + 5-Oxoproline + 2 H2O <=> ADP + Orthophosphate + L-Glutamate (R00251, EC 3.5.2.9). Catalysed by 5-oxoprolinase (ATP-hydrolysing): TRUGW13939_01002, TRUGW13939_01783, TRUGW13939_06122, TRUGW13939_07362, TRUGW13939_07478.
  Propanoate <=> Propanoyl-CoA. ATP + Propanoate + CoA <=> AMP + Diphosphate + Propanoyl-CoA (R00925, EC 6.2.1.1, 6.2.1.17). Catalysed by acetyl-CoA synthetase: TRUGW13939_02798; propionyl-CoA synthetase: TRUGW13939_06159.
  Propanoate <=> Propanoyl phosphate. ATP + Propanoate <=> ADP + Propanoyl phosphate (R01353, EC 2.7.2.1). Catalysed by acetate kinase: TRUGW13939_03826.
  D-Tagatose 6-phosphate <=> D-Tagatose 1,6-bisphosphate. D-Tagatose 6-phosphate + ATP <=> D-Tagatose 1,6-bisphosphate + ADP (R03236, EC 2.7.1.11). Catalysed by 6-phosphofructokinase 1: TRUGW13939_07397.
  D-Tagatose 6-phosphate <=> D-Tagatose 1,6-bisphosphate. CTP + D-Tagatose 6-phosphate <=> CDP + D-Tagatose 1,6-bisphosphate (R03237, EC 2.7.1.11). Catalysed by 6-phosphofructokinase 1: TRUGW13939_07397.
  D-Tagatose 6-phosphate <=> D-Tagatose 1,6-bisphosphate. UTP + D-Tagatose 6-phosphate <=> UDP + D-Tagatose 1,6-bisphosphate (R03238, EC 2.7.1.11). Catalysed by 6-phosphofructokinase 1: TRUGW13939_07397.
  D-Tagatose 6-phosphate <=> D-Tagatose 1,6-bisphosphate. ITP + D-Tagatose 6-phosphate <=> IDP + D-Tagatose 1,6-bisphosphate (R03239, EC 2.7.1.11). Catalysed by 6-phosphofructokinase 1: TRUGW13939_07397.
  myo-Inositol 4-phosphate <=> myo-Inositol. myo-Inositol 4-phosphate + H2O <=> myo-Inositol + Orthophosphate (R01186, EC 3.1.3.25). Catalysed by myo-inositol-1(or 4)-monophosphatase: TRUGW13939_09334.
  D-myo-Inositol 1,4,5-trisphosphate <=> 1D-myo-Inositol 1,4,5,6-tetrakisphosphate. ATP + D-myo-Inositol 1,4,5-trisphosphate <=> ADP + 1D-myo-Inositol 1,4,5,6-tetrakisphosphate (R05800, EC 2.7.1.151). Catalysed by inositol-polyphosphate multikinase: TRUGW13939_05606.
  1D-myo-Inositol 1,4,5,6-tetrakisphosphate <=> 1D-myo-Inositol 1,3,4,5,6-pentakisphosphate. ATP + 1D-myo-Inositol 1,4,5,6-tetrakisphosphate <=> ADP + 1D-myo-Inositol 1,3,4,5,6-pentakisphosphate (R05801, EC 2.7.1.151). Catalysed by inositol-polyphosphate multikinase: TRUGW13939_05606.
  Glycerone <=> Glycerol. Glycerol + NADP+ <=> Glycerone + NADPH + H+ (R01039, EC 1.1.1.156). Catalysed by glycerol 2-dehydrogenase (NADP+): TRUGW13939_01798, TRUGW13939_05765, TRUGW13939_09950, TRUGW13939_09976.
  Agmatine <=> N-Carbamoylputrescine. Agmatine + H2O <=> N-Carbamoylputrescine + Ammonia (R01416, EC 3.5.3.12). Catalysed by agmatine deiminase: TRUGW13939_05933.
  4-Aminobutyraldehyde <=> 4-Aminobutanoate. 4-Aminobutyraldehyde + NADP+ + H2O <=> 4-Aminobutanoate + NADPH + H+ (R01986, EC 1.2.1.3). Catalysed by aldehyde dehydrogenase (NAD+): TRUGW13939_00190, TRUGW13939_02044, TRUGW13939_02051, TRUGW13939_04436, TRUGW13939_04594, TRUGW13939_08615, TRUGW13939_08802, TRUGW13939_09007, TRUGW13939_09390, TRUGW13939_09906, TRUGW13939_10261, TRUGW13939_11946.
  4-Aminobutyraldehyde <=> 4-Aminobutanoate. 4-Aminobutyraldehyde + NAD+ + H2O <=> 4-Aminobutanoate + NADH + H+ (R02549, EC 1.2.1.3). Catalysed by aldehyde dehydrogenase (NAD+): TRUGW13939_00190, TRUGW13939_02044, TRUGW13939_02051, TRUGW13939_04436, TRUGW13939_04594, TRUGW13939_08615, TRUGW13939_08802, TRUGW13939_09007, TRUGW13939_09390, TRUGW13939_09906, TRUGW13939_10261, TRUGW13939_11946.
  N-Methylputrescine <=> 1-Methylpyrrolinium. N-Methylputrescine + Oxygen + H+ <=> 1-Methylpyrrolinium + Hydrogen peroxide + Ammonia (R04027, EC 1.4.3.21). Catalysed by primary-amine oxidase: TRUGW13939_01818, TRUGW13939_04593, TRUGW13939_04984, TRUGW13939_08176, TRUGW13939_09611.
  Spermidine <=> 1,3-Diaminopropane + 4-Aminobutyraldehyde. Spermidine + Oxygen + H2O <=> 1,3-Diaminopropane + 4-Aminobutyraldehyde + Hydrogen peroxide (R01914, EC 1.5.3.14). Catalysed by polyamine oxidase: TRUGW13939_11896.
  5-Hydroxy-L-tryptophan <=> 5-Hydroxy-N-formylkynurenine. 5-Hydroxy-L-tryptophan + Oxygen <=> 5-Hydroxy-N-formylkynurenine (R02702, EC 1.13.11.52). Catalysed by indoleamine 2,3-dioxygenase: TRUGW13939_02130, TRUGW13939_04063, TRUGW13939_11421.
  L-Noradrenaline <=> 3,4-Dihydroxymandelaldehyde. L-Noradrenaline + H2O + Oxygen <=> 3,4-Dihydroxymandelaldehyde + Ammonia + Hydrogen peroxide (R02532, EC 1.4.3.4). Catalysed by monoamine oxidase: TRUGW13939_03565, TRUGW13939_10937.
  3,4-Dihydroxymandelaldehyde <=> L-Adrenaline. L-Adrenaline + H2O + Oxygen <=> 3,4-Dihydroxymandelaldehyde + Methylamine + Hydrogen peroxide (R02919, EC 1.4.3.4). Catalysed by monoamine oxidase: TRUGW13939_03565, TRUGW13939_10937.
  L-Adrenaline <=> L-Metanephrine. S-Adenosyl-L-methionine + L-Adrenaline <=> S-Adenosyl-L-homocysteine + L-Metanephrine (R02920, EC 2.1.1.6). Catalysed by catechol O-methyltransferase: TRUGW13939_05967, TRUGW13939_06850, TRUGW13939_07444, TRUGW13939_07855, TRUGW13939_09956, TRUGW13939_10415.
  L-Metanephrine <=> 3-Methoxy-4-hydroxyphenylglycolaldehyde. L-Metanephrine + H2O + Oxygen <=> 3-Methoxy-4-hydroxyphenylglycolaldehyde + Hydrogen peroxide + Methylamine (R04894, EC 1.4.3.4). Catalysed by monoamine oxidase: TRUGW13939_03565, TRUGW13939_10937.
  3,4-Dihydroxymandelaldehyde <=> 3,4-Dihydroxyphenylethyleneglycol. 3,4-Dihydroxyphenylethyleneglycol + NAD+ <=> 3,4-Dihydroxymandelaldehyde + NADH + H+ (R04880, EC 1.1.1.1). Catalysed by S-(hydroxymethyl)glutathione dehydrogenase / alcohol dehydrogenase: TRUGW13939_03972; alcohol dehydrogenase, propanol-preferring: TRUGW13939_00412, TRUGW13939_01265, TRUGW13939_02040, TRUGW13939_02062, TRUGW13939_05312, TRUGW13939_05824, TRUGW13939_05893, TRUGW13939_06379, TRUGW13939_07510, TRUGW13939_09551, TRUGW13939_09633.
  3,4-Dihydroxyphenylethyleneglycol <=> 3-Methoxy-4-hydroxyphenylethyleneglycol. S-Adenosyl-L-methionine + 3,4-Dihydroxyphenylethyleneglycol <=> S-Adenosyl-L-homocysteine + 3-Methoxy-4-hydroxyphenylethyleneglycol (R04881, EC 2.1.1.6). Catalysed by catechol O-methyltransferase: TRUGW13939_05967, TRUGW13939_06850, TRUGW13939_07444, TRUGW13939_07855, TRUGW13939_09956, TRUGW13939_10415.
